SRR9275122.asm1 (Gibbons-Lab/2021_microbiome_course_data): Alanine and Aspartate Metabolism
Organism: an organism or community that the file does not name
9 reactions and 15 genes.
The model file names no subsystems; reactions are grouped by the subsystem or pathway that their identifiers have in BiGG, VMH, KEGG or MetaCyc, so a group may be only a fragment of its pathway.

1. Alanine racemase (ALAR), EC 5.1.1.1
   L-Alanine <-> D-Alanine  (cytosol)
   Genes: k141_159_50 or k141_63_8

2. L-alanine transaminase (ALATA_L), EC 2.6.1.2
   2-Oxoglutarate + L-Alanine <-> L-Glutamate + Pyruvate  (cytosol)
   Genes: k141_185_38 or k141_367_4 or k141_531_42

3. Aspartate transaminase (ASPTA), EC 2.6.1.1
   2-Oxoglutarate + L-Aspartate <-> L-Glutamate + Oxaloacetate  (cytosol)
   Genes: k141_185_38 or k141_186_6 or k141_367_4 or k141_531_42 or k141_55_1 or k141_90_3

4. L-asparaginase (ASNNpp), EC 3.5.1.1, 3.5.1.38, 3.5.5.4
   L-Asparagine + H2O -> L-Aspartate + Ammonium  (periplasm)
   Genes: k141_359_13 or k141_390_25

5. L-asparaginase (ASNN), EC 3.5.1.1, 3.5.1.38, 3.5.5.4
   L-Asparagine + H2O -> L-Aspartate + Ammonium  (cytosol)
   Genes: k141_206_15 or k141_359_13 or k141_390_25

6. Asparagine synthase (glutamine-hydrolysing) (ASNS1), EC 6.3.5.4
   L-Aspartate + ATP + L-Glutamine + H2O -> AMP + L-Asparagine + L-Glutamate + H+ + Diphosphate  (cytosol)
   Genes: k141_206_15 or k141_460_3

7. Asparagine synthetase (ASNS2), EC 6.3.1.1, 6.3.5.4
   L-Aspartate + ATP + Ammonium -> AMP + L-Asparagine + H+ + Diphosphate  (cytosol)
   Genes: k141_317_10 or k141_359_13 or k141_460_3

8. L-aspartate oxidase (ASPO1), EC 1.4.3.16, 1.4.3.2
   L-Aspartate + H2O + O2 -> Hydrogen peroxide + Ammonium + Oxaloacetate  (cytosol)
   Genes: k141_368_25

9. L-aspartase (ASPT), EC 4.3.1.1
   L-Aspartate -> Fumarate + Ammonium  (cytosol)
   Genes: k141_359_15

Genes: k141_159_50, k141_63_8, k141_185_38, k141_367_4, k141_531_42, k141_206_15, k141_359_13, k141_390_25, k141_460_3, k141_317_10, k141_368_25, k141_359_15, k141_186_6, k141_55_1, k141_90_3